Cardiolipin Biosynthesis CL(14:1(9Z)/14:1(11Z)/20:1(13Z)/22:1(11Z)) (SMP0009659, PW010517)

Organism: Saccharomyces cerevisiae
Category: Metabolic

Summary:
The biosynthesis of cardiolipin (CL) begins in the endoplasmic reticulum. Glycerone phosphate interacts with an NADPH resulting in the release of NADP and glycerol 3-phosphate. Glycerol 3-phosphate reacts with glycerol-3-phosphate O-acyltransferase resulting in the release of 1-acyl-sn-glycerol 3-phosphate (lysophosphatidic acid or LysoPA). The resulting compound reacts with an acyl-CoA via lysophosphatidate acyltransferase, resulting in the release of a phosphatidic acid (PA or 1,2-diacyl-sn-glycerol 3-phosphate). Phosphatidic acid is transported to the mitochondrial outer membrane. Once in, it gets transported into the mitochondrial inner membrane. The phosphatidic acid reacts with cytidine triphosphate through a phosphatidate cytidyltransferase resulting in the release of a CDP-diacylglycerol (CDP-DG). The resulting compound reacts with a glycerol 3-phosphate through a CDP-diacylglycerol-glycerol-3-phosphate 3-phosphatidyltransferase resulting in the release of cytidine monophosphate and phosphatidylglycerophosphate (PGP). PGP reacts with phosphatidylglycerophosphatase GEP4 resulting in the release of phosphatidylglycerol (PG). PG reacts with a CDP-DG through a cardiolipin synthase resulting in the release of CL and cytidine monophosphate. Cardiolipin remodelling begins with the removal of an acyl chain to form 1-monolysocardiolipin (1-MLCL) via the lipase Cld1p. This is followed by the enzyme Taz1p transferring an acyl chain from a phospholipid (e.g. phosphatidylcholine) to reform cardiolipin.

Reactions:
1. Hydrogen Ion + Glycerone phosphate + NADPH => NADP + Glycerol 3-phosphate
2. (2E)-Hexadecenoyl-CoA + Glycerol 3-phosphate => Coenzyme A + 1-palmitoylglycerol 3-phosphate; enzyme: Glycerol-3-phosphate O-acyltransferase (GPT2, SCT1)
3. Palmityl-CoA + 1-palmitoylglycerol 3-phosphate => Coenzyme A + PA(14:1(9Z)/14:1(11Z)); enzyme: oleoyl-CoA: lysophosphatidate acyltransferase (LOA1, ALE1, TGL4, SLC1, TGL5)
4. Transport: PA(14:1(9Z)/14:1(11Z)) [Endoplasmic Reticulum] => PA(14:1(9Z)/14:1(11Z)) [Mitochondrial Outer Membrane]; transporter: ERMES COMPLEX (MMM1, MDM12, MDM10, MDM34)
5. Transport: PA(14:1(9Z)/14:1(11Z)) [Mitochondrial Outer Membrane] => PA(14:1(9Z)/14:1(11Z)) [Inner Membrane]; transporter: Ups1/Mdm35p heterodimer (UPS1, MDM35)
6. Cytidine triphosphate + Hydrogen Ion + PA(14:1(9Z)/14:1(11Z)) => CDP-DG(14:1(9Z)/14:1(11Z)) + Pyrophosphate; enzyme: Phosphatidate cytidylyltransferase (CDS1, TAM41); EC 2.7.7.41
7. CDP-DG(14:1(9Z)/14:1(11Z)) + Glycerol 3-phosphate => Cytidine monophosphate + PGP(16:0/16:0) + Hydrogen Ion; enzyme: CDP-diacylglycerol--glycerol-3-phosphate 3-phosphatidyltransferase (PGS1); EC 2.7.8.5
8. Water + PGP(16:0/16:0) => PG(16:0/16:0) + Phosphate; enzyme: Phosphatidylglycerophosphatase GEP4, mitochondrial (GEP4); EC 3.1.3.27
9. PG(16:0/16:0) + CDP-DG(16:0/16:0) => Cytidine monophosphate + CL(14:1(9Z)/14:1(11Z)/20:1(13Z)/22:1(11Z)) + Hydrogen Ion; enzyme: Cardiolipin synthase (CMP-forming) (CRD1); EC 2.7.8.41
10. CL(14:1(9Z)/14:1(11Z)/20:1(13Z)/22:1(11Z)) => CL(14:1(9Z)/14:1(11Z)/20:1(13Z)/22:1(11Z)) (the change is not specified)
11. CL(14:1(9Z)/14:1(11Z)/20:1(13Z)/22:1(11Z)) => 1-MLCL(0:0/16:0/16:0/16:0); enzyme: lipase Cldp1 (CENPK1137D_3078)
12. 1-MLCL(0:0/16:0/16:0/16:0) => 2-MLCL(16:0/16:0/16:0/0:0)
13. 2-MLCL(16:0/16:0/16:0/0:0) => 2-MLCL(16:0/16:0/16:0/0:0) (the change is not specified)
14. 2-MLCL(16:0/16:0/16:0/0:0) => CL(14:1(9Z)/14:1(11Z)/20:1(13Z)/22:1(11Z)); enzyme: transacylase Taz1p (CENPK1137D_1833)

Proteins:
Glycerol-3-phosphate O-acyltransferase 2 (GPT2, P36148); Glycerol-3-phosphate O-acyltransferase 1 (SCT1, P32784); acyl-CoA:lyso-phospholipid acyltransferase (ALE1, Q08548); Probable 1-acyl-sn-glycerol-3-phosphate acyltransferase (SLC1, P33333); Lipase 4 (TGL4, P36165); Lysophosphatidic acid:oleoyl-CoA acyltransferase 1 (LOA1, Q06508); Lipase 5 (TGL5, Q12043); CDP-diacylglycerol--glycerol-3-phosphate 3-phosphatidyltransferase (PGS1, P25578); Phosphatidate cytidylyltransferase, mitochondrial (TAM41, P53230); Phosphatidylglycerophosphatase GEP4, mitochondrial (GEP4, P38812); Protein UPS1, mitochondrial (UPS1, Q05776); Mitochondrial distribution and morphology protein 34 (MDM34, P53083); Phosphatidate cytidylyltransferase (CDS1, P38221); Mitochondrial distribution and morphology protein 35 (MDM35, O60200); Maintenance of mitochondrial morphology protein 1 (MMM1, P41800); Mitochondrial distribution and morphology protein 10 (MDM10, P18409); Mitochondrial distribution and morphology protein 12 (MDM12, Q92328); Cardiolipin synthase (CMP-forming) (CRD1, Q07560); lipase Cldp1 (CENPK1137D_3078, N1P9W4); transacylase Taz1p (CENPK1137D_1833, N1NWI7)

Metabolites:
(2E)-Hexadecenoyl-CoA; 1-MLCL(0:0/16:0/16:0/16:0); 1-palmitoylglycerol 3-phosphate; 2-MLCL(16:0/16:0/16:0/0:0); CDP-DG(14:1(9Z)/14:1(11Z)); CDP-DG(16:0/16:0); CL(14:1(9Z)/14:1(11Z)/20:1(13Z)/22:1(11Z)); Coenzyme A; Cytidine monophosphate; Cytidine triphosphate; Glycerol 3-phosphate; Glycerone phosphate; Hydrogen Ion; NADP; NADPH; PA(14:1(9Z)/14:1(11Z)); PG(16:0/16:0); PGP(16:0/16:0); Palmityl-CoA; Phosphate; Pyrophosphate; Water